One subsystem of Generated by homology with MetaCyc database (JunGeng/Microbiota-D3), a genome-scale metabolic model of Edwardsiella tarda: 3 reactions and 3 genes.

1. alcohol dehydrogenase;ethanol dehydrogenase;NAD-dependent alcohol dehydrogenase;ethanol:NAD+ oxidoreductase, EC 1.1.1.1
   ethanol + NAD+ <-> acetaldehyde + NADH + H+  (system)
   Genes: WP_005285165.1

2. acetaldehyde dehydrogenase (acylating);acetaldehyde dehydrogenase (acetylating);acylating aldehyde dehydrogenase, EC 1.2.1.10
   acetaldehyde + coenzyme A + NAD+ <-> acetyl-CoA + NADH + H+  (system)
   Genes: WP_005285165.1

3. acetate kinase, EC 2.7.2.1
   acetate + ATP <-> acetyl phosphate + ADP  (system)
   Genes: purT or ackA

Subsystem: ethanolamine utilization